Path2Models BMID000000140981: Aminoacyl-tRNA biosynthesis
Organism: Nautilia profundicola (strain ATCC BAA-1463 / DSM 18972 / AmH)
27 reactions and 53 genes.
The model assigns no subsystems; reactions are grouped by the KEGG pathway of their KEGG reaction, so a group may be only a fragment of its pathway. Arrows are two-way because the pipeline did not curate directions.

1. selenophosphate:L-seryl-tRNASec selenium transferase, EC 2.9.1.1
   H(+) + phosphate + L-selenocysteinyl-tRNA(Sec) <-> selenophosphate + L-seryl-tRNA(Sec)  (intracellular)
   Genes: NAMH_1324 or MetaCyc_GH7N_1308_MONOMER or MetaCyc_GH7N_1319_MONOMER

2. L-serine:tRNASec ligase (AMP-forming), EC 6.1.1.11
   H(+) + ATP + L-serine + tRNA(Sec) <-> diphosphate(3-) + AMP + L-seryl-tRNA(Sec)  (intracellular)
   Genes: NAMH_0077 or MetaCyc_GH7N_77_MONOMER

3. L-glutamate:tRNA(Glu) ligase (AMP-forming), EC 6.1.1.17, 6.1.1.24
   ATP + L-glutamate + tRNA(Glu) <-> diphosphate(3-) + AMP + L-glutamyl-tRNA(Glu)  (intracellular)
   Genes: NAMH_0116 or NAMH_0657 or MetaCyc_GH7N_115_MONOMER or MetaCyc_GH7N_655_MONOMER

4. Glu-tRNA(Gln):L-glutamine amido-ligase(ADP-forming), EC 6.3.5.7
   H2O + ATP + L-glutamine zwitterion + L-glutamyl-tRNA(Glu) <-> 2 H(+) + ADP + L-glutamate + Gln-tRNA(Gln) + phosphate  (intracellular)
   Genes: NAMH_0698 or NAMH_1091 or NAMH_1144 or MetaCyc_GH7N_696_MONOMER or MetaCyc_GH7N_1087_MONOMER or MetaCyc_GH7N_1140_MONOMER

5. L-Glutamine:tRNA(Gln) ligase (AMP-forming), EC 6.1.1.18
   H(+) + diphosphate(3-) + AMP + Gln-tRNA(Gln) <-> ATP + L-glutamine zwitterion + tRNA(Gln)  (intracellular)

6. Asp-tRNA(Asn):L-glutamine amido-ligase (ADP-forming), EC 6.3.5.6
   H2O + ATP + L-glutamine zwitterion + L-aspartyl-tRNA(Asn) <-> 2 H(+) + ADP + L-glutamate + Asn-tRNA(Asn) + phosphate  (intracellular)
   Genes: NAMH_0698 or NAMH_1091 or NAMH_1144 or MetaCyc_GH7N_1140_MONOMER

7. L-Asparagine:tRNA(Asn) ligase (AMP-forming), EC 6.1.1.22
   H(+) + diphosphate(3-) + AMP + Asn-tRNA(Asn) <-> L-asparagine zwitterion + ATP + tRNA(Asn)  (intracellular)

8. L-Aspartate:tRNAAsp ligase (AMP-forming), EC 6.1.1.-, 6.1.1.23
   ATP + L-aspartate(1-) + tRNA(Asn) <-> diphosphate(3-) + AMP + L-aspartyl-tRNA(Asn)  (intracellular)

9. L-Aspartate:tRNA(Asp) ligase (AMP-forming), EC 6.1.1.12, 6.1.1.23
   ATP + L-aspartate(1-) + tRNA(Asp) <-> diphosphate(3-) + AMP + L-aspartyl-tRNA(Asn)  (intracellular)
   Genes: NAMH_1045 or MetaCyc_GH7N_1041_MONOMER

10. L-Isoleucine:tRNA(Ile) ligase (AMP-forming), EC 6.1.1.5
   H(+) + diphosphate(3-) + AMP + L-isoleucyl-tRNA(Ile) <-> L-isoleucine zwitterion + ATP + tRNA(Ile)  (intracellular)
   Genes: NAMH_0696 or MetaCyc_GH7N_694_MONOMER

11. L-Histidine:tRNA(His) ligase (AMP-forming), EC 6.1.1.21
   H(+) + diphosphate(3-) + AMP + L-histidyl-tRNA(His) <-> L-histidine zwitterion + ATP + tRNA(His)  (intracellular)
   Genes: NAMH_0365 or MetaCyc_GH7N_363_MONOMER

12. L-Phenylalanine:tRNA(Ala) ligase (AMP-forming), EC 6.1.1.20
   H(+) + diphosphate(3-) + AMP + L-phenylalanyl-tRNA(Phe) <-> ATP + tRNA(Phe) + L-phenylalanine  (intracellular)
   Genes: NAMH_0907 or NAMH_0908 or MetaCyc_GH7N_903_MONOMER or MetaCyc_GH7N_904_MONOMER

13. L-Arginine:tRNA(Arg) ligase (AMP-forming), EC 6.1.1.19
   2 H(+) + diphosphate(3-) + AMP + Arg-tRNA(Arg) <-> ATP + L-argininium(1+) + tRNA(Arg)  (intracellular)
   Genes: NAMH_0458 or MetaCyc_GH7N_456_MONOMER

14. L-Cysteine:tRNA(Cys) ligase (AMP-forming), EC 6.1.1.16
   H(+) + ATP + L-cysteine zwitterion + tRNA(Cys) <-> diphosphate(3-) + AMP + L-cysteinyl-tRNA(Cys)  (intracellular)
   Genes: NAMH_0951 or MetaCyc_GH7N_946_MONOMER

15. glycine:tRNA(Gly) ligase (AMP-forming), EC 6.1.1.14
   H(+) + diphosphate(3-) + AMP + glycyl-tRNA(Gly) <-> glycine + ATP + tRNA(Gly)  (intracellular)
   Genes: NAMH_0743 or NAMH_1457 or MetaCyc_GH7N_739_MONOMER or MetaCyc_GH7N_1452_MONOMER

16. L-Serine:tRNA(Ser) ligase (AMP-forming), EC 6.1.1.11
   H(+) + diphosphate(3-) + AMP + L-seryl-tRNA(Ser) <-> ATP + L-serine + tRNA(Ser)  (intracellular)
   Genes: NAMH_0077 or MetaCyc_GH7N_77_MONOMER

17. L-Methionine:tRNAMet ligase (AMP-forming), EC 6.1.1.10
   H(+) + diphosphate(3-) + AMP + Met-tRNA(Met) <-> ATP + L-methionine zwitterion + tRNA(Met)  (intracellular)
   Genes: NAMH_1243 or MetaCyc_GH7N_1238_MONOMER

18. L-Valine:tRNAVal ligase (AMP-forming), EC 6.1.1.9
   H(+) + diphosphate(3-) + AMP + L-valyl-tRNA(Val) <-> L-valine zwitterion + ATP + tRNA(Val)  (intracellular)
   Genes: NAMH_0832 or MetaCyc_GH7N_10_MONOMER or MetaCyc_GH7N_828_MONOMER

19. L-Alanine:tRNA(Ala) ligase (AMP-forming), EC 6.1.1.7
   H(+) + diphosphate(3-) + AMP + Ala-tRNA(Ala) <-> ATP + L-alanine zwitterion + tRNA(Ala)  (intracellular)
   Genes: NAMH_0127 or MetaCyc_GH7N_127_MONOMER

20. L-Lysine:tRNALys ligase (AMP-forming), EC 6.1.1.6
   H(+) + ATP + L-lysinium(1+) + MNXM95609 <-> diphosphate(3-) + AMP + L-lysyl-tRNA(Lys)  (intracellular)
   Genes: NAMH_0897 or MetaCyc_GH7N_893_MONOMER

21. L-Leucine:tRNA(Leu) ligase (AMP-forming), EC 6.1.1.4
   H(+) + diphosphate(3-) + AMP + Leu-tRNA(Leu) <-> L-leucine zwitterion + ATP + tRNA(Leu)  (intracellular)
   Genes: NAMH_1483 or MetaCyc_GH7N_1478_MONOMER

22. L-Threonine:tRNA(Thr) ligase (AMP-forming), EC 6.1.1.3
   H(+) + diphosphate(3-) + AMP + L-threonyl-tRNA(Thr) <-> L-threonine zwitterion + ATP + tRNA(Thr)  (intracellular)
   Genes: NAMH_1342 or MetaCyc_GH7N_1337_MONOMER

23. L-Tryptophan -tRNA(Trp) ligase (AMP-forming), EC 6.1.1.2
   H(+) + diphosphate(3-) + AMP + L-tryptophyl-tRNA(Trp) <-> ATP + tRNA(Trp) + L-tryptophan zwitterion  (intracellular)
   Genes: NAMH_0142 or MetaCyc_GH7N_142_MONOMER

24. L-Tyrosine:tRNA(Tyr) ligase (AMP-forming), EC 6.1.1.1
   H(+) + diphosphate(3-) + AMP + L-tyrosyl-tRNA(Tyr) <-> ATP + L-tyrosine zwitterion + tRNA(Tyr)  (intracellular)
   Genes: NAMH_0511 or MetaCyc_GH7N_509_MONOMER

25. L-proline:tRNA(Pro) ligase (AMP-forming), EC 6.1.1.15
   H(+) + diphosphate(3-) + AMP + L-prolyl-tRNA(Pro) <-> L-proline + ATP + tRNA(Pro)  (intracellular)
   Genes: NAMH_1066 or MetaCyc_GH7N_1062_MONOMER

26. L-Glutamate:tRNA(Gln) ligase (AMP-forming), EC 6.1.1.24
   H(+) + ATP + tRNA(Gln) + L-glutamate <-> diphosphate(3-) + AMP + L-glutamyl-tRNA(Glu)  (intracellular)
   Genes: MetaCyc_GH7N_115_MONOMER

27. 10-Formyltetrahydrofolate:L-methionyl-tRNA N-formyltransferase, EC 2.1.2.9
   (6S)-5,6,7,8-tetrahydrofolate + N-formylmethionyl-tRNA(fMet) <-> 10-formyltetrahydrofolate(2-) + Met-tRNA(Met)  (intracellular)
   Genes: NAMH_0313

Genes: NAMH_1324, MetaCyc_GH7N_1308_MONOMER, MetaCyc_GH7N_1319_MONOMER, NAMH_0313, NAMH_0116, NAMH_0657, MetaCyc_GH7N_115_MONOMER, MetaCyc_GH7N_655_MONOMER, NAMH_0696, MetaCyc_GH7N_694_MONOMER, NAMH_0365, MetaCyc_GH7N_363_MONOMER, NAMH_0907, NAMH_0908, MetaCyc_GH7N_903_MONOMER, MetaCyc_GH7N_904_MONOMER, NAMH_0458, MetaCyc_GH7N_456_MONOMER, NAMH_0951, MetaCyc_GH7N_946_MONOMER, NAMH_0743, NAMH_1457, MetaCyc_GH7N_739_MONOMER, MetaCyc_GH7N_1452_MONOMER, NAMH_1045, MetaCyc_GH7N_1041_MONOMER, NAMH_0077, MetaCyc_GH7N_77_MONOMER, NAMH_1243, MetaCyc_GH7N_1238_MONOMER, NAMH_0832, MetaCyc_GH7N_10_MONOMER, MetaCyc_GH7N_828_MONOMER, NAMH_0127, MetaCyc_GH7N_127_MONOMER, NAMH_0897, MetaCyc_GH7N_893_MONOMER, NAMH_1483, MetaCyc_GH7N_1478_MONOMER, NAMH_1342, MetaCyc_GH7N_1337_MONOMER, NAMH_0142, MetaCyc_GH7N_142_MONOMER, NAMH_0511, MetaCyc_GH7N_509_MONOMER, NAMH_1066, MetaCyc_GH7N_1062_MONOMER, NAMH_0698, NAMH_1091, NAMH_1144, MetaCyc_GH7N_696_MONOMER, MetaCyc_GH7N_1087_MONOMER, MetaCyc_GH7N_1140_MONOMER